Pathway: Biosynthesis of secondary metabolites - Pseudomonas luteola (part 1 of 3)
KEGG pathway plul01110
Organism: Pseudomonas luteola (Prokaryotes > Bacteria > other Gammaproteobacteria > Pseudomonas)
Genes are placed on KEGG's reference pathway by orthology. The organism may not use every step.
Class: Pathway map

## Valine/isoleucine biosynthesis, pyruvate => valine / 2-oxobutanoate => isoleucine (module M00019, complete in this genome)
1) Pyruvate <=> (S)-2-Acetolactate. (S)-2-Acetolactate + CO2 <=> 2 Pyruvate (R00226, EC 2.2.1.6). Catalysed by acetolactate synthase I/II/III large subunit: FOB45_05770, FOB45_13155, FOB45_22770; acetolactate synthase I/III small subunit: ilvN (FOB45_22765).
2) (S)-2-Acetolactate <=> 3-Hydroxy-3-methyl-2-oxobutanoic acid (R05071, EC 1.1.1.86). Catalysed by ketol-acid reductoisomerase: ilvC (FOB45_22760).
3) 3-Hydroxy-3-methyl-2-oxobutanoic acid <=> (R)-2,3-Dihydroxy-3-methylbutanoate. (R)-2,3-Dihydroxy-3-methylbutanoate + NADP+ <=> 3-Hydroxy-3-methyl-2-oxobutanoic acid + NADPH + H+ (R04440, EC 1.1.1.86). Catalysed by ketol-acid reductoisomerase: ilvC.
- Alternative to steps 2-3: (S)-2-Acetolactate => (R)-2,3-Dihydroxy-3-methylbutanoate. (R)-2,3-Dihydroxy-3-methylbutanoate + NADP+ <=> (S)-2-Acetolactate + NADPH + H+ (R04439, EC 1.1.1.86). Catalysed by ketol-acid reductoisomerase: ilvC.
4) (R)-2,3-Dihydroxy-3-methylbutanoate <=> 3-Methyl-2-oxobutanoic acid. (R)-2,3-Dihydroxy-3-methylbutanoate <=> 3-Methyl-2-oxobutanoic acid + H2O (R04441, EC 4.2.1.9). Catalysed by dihydroxy-acid dehydratase: ilvD (FOB45_09165).
5) 3-Methyl-2-oxobutanoic acid <=> L-Valine. L-Valine + 2-Oxoglutarate <=> 3-Methyl-2-oxobutanoic acid + L-Glutamate (R01214, EC 2.6.1.42). Catalysed by branched-chain amino acid aminotransferase: FOB45_21735.
6) New starting compound: 2-Oxobutanoate <=> (S)-2-Aceto-2-hydroxybutanoate. Pyruvate + 2-Oxobutanoate <=> (S)-2-Aceto-2-hydroxybutanoate + CO2 (R08648, EC 2.2.1.6). Catalysed by acetolactate synthase I/II/III large subunit: FOB45_05770, FOB45_13155, FOB45_22770; acetolactate synthase I/III small subunit: ilvN.
7) (S)-2-Aceto-2-hydroxybutanoate <=> (R)-3-Hydroxy-3-methyl-2-oxopentanoate (R05069, EC 1.1.1.86). Catalysed by ketol-acid reductoisomerase: ilvC.
8) (R)-3-Hydroxy-3-methyl-2-oxopentanoate <=> (R)-2,3-Dihydroxy-3-methylpentanoate. (R)-2,3-Dihydroxy-3-methylpentanoate + NADP+ <=> (R)-3-Hydroxy-3-methyl-2-oxopentanoate + NADPH + H+ (R05068, EC 1.1.1.86). Catalysed by ketol-acid reductoisomerase: ilvC.
9) (R)-2,3-Dihydroxy-3-methylpentanoate <=> (S)-3-Methyl-2-oxopentanoic acid. (R)-2,3-Dihydroxy-3-methylpentanoate <=> (S)-3-Methyl-2-oxopentanoic acid + H2O (R05070, EC 4.2.1.9). Catalysed by dihydroxy-acid dehydratase: ilvD.
10) (S)-3-Methyl-2-oxopentanoic acid <=> L-Isoleucine. L-Isoleucine + 2-Oxoglutarate <=> (S)-3-Methyl-2-oxopentanoic acid + L-Glutamate (R02199, EC 2.6.1.42). Catalysed by branched-chain amino acid aminotransferase: FOB45_21735.

## Histidine biosynthesis, PRPP => histidine (module M00026, complete in this genome)
1) 5-Phospho-alpha-D-ribose 1-diphosphate <=> 1-(5-Phospho-D-ribosyl)-ATP. 1-(5-Phospho-D-ribosyl)-ATP + Diphosphate <=> ATP + 5-Phospho-alpha-D-ribose 1-diphosphate (R01071, EC 2.4.2.17). Catalysed by ATP phosphoribosyltransferase: FOB45_20510; ATP phosphoribosyltransferase regulatory subunit: FOB45_22360.
2) 1-(5-Phospho-D-ribosyl)-ATP <=> Phosphoribosyl-AMP. 1-(5-Phospho-D-ribosyl)-ATP + H2O <=> Phosphoribosyl-AMP + Diphosphate (R04035, EC 3.6.1.31). Catalysed by phosphoribosyl-ATP pyrophosphohydrolase: FOB45_21915.
3) Phosphoribosyl-AMP <=> 5-(5-Phospho-D-ribosylaminoformimino)-1-(5-phosphoribosyl)-imidazole-4-carboxamide. Phosphoribosyl-AMP + H2O <=> 5-(5-Phospho-D-ribosylaminoformimino)-1-(5-phosphoribosyl)-imidazole-4-carboxamide (R04037, EC 3.5.4.19). Catalysed by phosphoribosyl-AMP cyclohydrolase: hisI (FOB45_21910).
4) 5-(5-Phospho-D-ribosylaminoformimino)-1-(5-phosphoribosyl)-imidazole-4-carboxamide <=> N-(5'-Phospho-D-1'-ribulosylformimino)-5-amino-1-(5''-phospho-D-ribosyl)-4-imidazolecarboxamide (R04640, EC 5.3.1.16). Catalysed by phosphoribosylformimino-5-aminoimidazole carboxamide ribotide isomerase: hisA (FOB45_26305).
5) N-(5'-Phospho-D-1'-ribulosylformimino)-5-amino-1-(5''-phospho-D-ribosyl)-4-imidazolecarboxamide <=> D-erythro-1-(Imidazol-4-yl)glycerol 3-phosphate. N-(5'-Phospho-D-1'-ribulosylformimino)-5-amino-1-(5''-phospho-D-ribosyl)-4-imidazolecarboxamide + L-Glutamine <=> D-erythro-1-(Imidazol-4-yl)glycerol 3-phosphate + 1-(5'-Phosphoribosyl)-5-amino-4-imidazolecarboxamide + L-Glutamate (R04558, EC 4.3.2.10). Catalysed by imidazole glycerol-phosphate synthase subunit HisF: hisF (FOB45_26310); imidazole glycerol-phosphate synthase subunit HisH: hisH (FOB45_26300).
6) D-erythro-1-(Imidazol-4-yl)glycerol 3-phosphate <=> 3-(Imidazol-4-yl)-2-oxopropyl phosphate. D-erythro-1-(Imidazol-4-yl)glycerol 3-phosphate <=> 3-(Imidazol-4-yl)-2-oxopropyl phosphate + H2O (R03457, EC 4.2.1.19). Catalysed by imidazoleglycerol-phosphate dehydratase: hisB (FOB45_26295).
7) 3-(Imidazol-4-yl)-2-oxopropyl phosphate <=> L-Histidinol phosphate. L-Histidinol phosphate + 2-Oxoglutarate <=> 3-(Imidazol-4-yl)-2-oxopropyl phosphate + L-Glutamate (R03243, EC 2.6.1.9). Catalysed by histidinol-phosphate aminotransferase: FOB45_17480, FOB45_20500.
8) L-Histidinol phosphate <=> L-Histidinol. L-Histidinol phosphate + H2O <=> L-Histidinol + Orthophosphate (R03013, EC 3.1.3.15). Catalysed by histidinol-phosphatase: hisN (FOB45_09430).
9) L-Histidinol <=> L-Histidinal. L-Histidinol + NAD+ <=> L-Histidinal + NADH + H+ (R03012, EC 1.1.1.23). Catalysed by histidinol dehydrogenase: hisD (FOB45_20505).
10) L-Histidinal <=> L-Histidine. L-Histidinal + H2O + NAD+ <=> L-Histidine + NADH + H+ (R01163, EC 1.1.1.23). Catalysed by histidinol dehydrogenase: hisD.

## Heme biosynthesis, plants and bacteria, glutamate => heme (module M00121, complete in this genome)
1) L-Glutamate <=> L-Glutamyl-tRNA(Glu). tRNA(Glu) + L-Glutamate + ATP <=> L-Glutamyl-tRNA(Glu) + Diphosphate + AMP (R05578, EC 6.1.1.17). Catalysed by glutamyl-tRNA synthetase: FOB45_17485.
2) L-Glutamyl-tRNA(Glu) <=> (S)-4-Amino-5-oxopentanoate. L-Glutamyl-tRNA(Glu) + NADPH + H+ <=> (S)-4-Amino-5-oxopentanoate + tRNA(Glu) + NADP+ (R04109, EC 1.2.1.70). Catalysed by glutamyl-tRNA reductase: FOB45_08895.
3) (S)-4-Amino-5-oxopentanoate <=> 5-Aminolevulinate. 5-Aminolevulinate <=> (S)-4-Amino-5-oxopentanoate (R02272, EC 5.4.3.8). Catalysed by glutamate-1-semialdehyde 2,1-aminomutase: hemL (FOB45_21405), FOB45_24960.
4) 5-Aminolevulinate <=> Porphobilinogen. 2 5-Aminolevulinate <=> Porphobilinogen + 2 H2O (R00036, EC 4.2.1.24). Catalysed by porphobilinogen synthase: hemB (FOB45_05310), hemB (FOB45_23550).
5) Porphobilinogen <=> Hydroxymethylbilane. 4 Porphobilinogen + H2O <=> Hydroxymethylbilane + 4 Ammonia (R00084, EC 2.5.1.61). Catalysed by hydroxymethylbilane synthase: hemC (FOB45_24300).
6) Hydroxymethylbilane <=> Uroporphyrinogen III. Hydroxymethylbilane <=> Uroporphyrinogen III + H2O (R03165, EC 4.2.1.75). Catalysed by uroporphyrinogen-III synthase: FOB45_24295.
7) Uroporphyrinogen III <=> Coproporphyrinogen III. Uroporphyrinogen III <=> Coproporphyrinogen III + 4 CO2 (R03197, EC 4.1.1.37). Catalysed by uroporphyrinogen decarboxylase: hemE (FOB45_21790).
8) Coproporphyrinogen III <=> Protoporphyrinogen IX. Coproporphyrinogen III + Oxygen <=> Protoporphyrinogen IX + 2 CO2 + 2 H2O (R03220, EC 1.3.3.3). Catalysed by coproporphyrinogen III oxidase: hemF (FOB45_25155). Alternatively: Coproporphyrinogen III + 2 S-Adenosyl-L-methionine <=> Protoporphyrinogen IX + 2 CO2 + 2 L-Methionine + 2 5'-Deoxyadenosine (R06895, EC 1.3.98.3). Catalysed by oxygen-independent coproporphyrinogen III oxidase: hemN (FOB45_12985).
9) Protoporphyrinogen IX => Protoporphyrin. Protoporphyrinogen IX + 3 Acceptor <=> Protoporphyrin + 3 Reduced acceptor (R12605, EC 1.3.99.-). Catalysed by protoporphyrinogen IX oxidase: FOB45_03100, hemJ (FOB45_07250).
10) Protoporphyrin <=> Heme. Protoporphyrin + Fe2+ <=> Heme + 2 H+ (R00310, EC 4.98.1.1). Catalysed by protoporphyrin/coproporphyrin ferrochelatase: FOB45_08950.

## Riboflavin biosynthesis, plants and bacteria, GTP => riboflavin/FMN/FAD (module M00125, complete in this genome)
1) GTP <=> 2,5-Diamino-6-(5-phospho-D-ribosylamino)pyrimidin-4(3H)-one. GTP + 4 H2O <=> Formate + 2,5-Diamino-6-(5-phospho-D-ribosylamino)pyrimidin-4(3H)-one + 2 Orthophosphate (R00425, EC 3.5.4.25). Catalysed by GTP cyclohydrolase II: ribA (FOB45_22575); 3,4-dihydroxy 2-butanone 4-phosphate synthase / GTP cyclohydrolase II: ribB (FOB45_22605).
2) 2,5-Diamino-6-(5-phospho-D-ribosylamino)pyrimidin-4(3H)-one <=> 5-Amino-6-(5'-phosphoribosylamino)uracil. 2,5-Diamino-6-(5-phospho-D-ribosylamino)pyrimidin-4(3H)-one + H2O <=> 5-Amino-6-(5'-phosphoribosylamino)uracil + Ammonia (R03459, EC 3.5.4.26). Catalysed by diaminohydroxyphosphoribosylaminopyrimidine deaminase / 5-amino-6-(5-phosphoribosylamino)uracil reductase: ribD (FOB45_22615).
3) 5-Amino-6-(5'-phosphoribosylamino)uracil <=> 5-Amino-6-(5'-phospho-D-ribitylamino)uracil. 5-Amino-6-(5'-phospho-D-ribitylamino)uracil + NADP+ <=> 5-Amino-6-(5'-phosphoribosylamino)uracil + NADPH + H+ (R03458, EC 1.1.1.193). Catalysed by diaminohydroxyphosphoribosylaminopyrimidine deaminase / 5-amino-6-(5-phosphoribosylamino)uracil reductase: ribD.
4) 5-Amino-6-(5'-phospho-D-ribitylamino)uracil <=> 5-Amino-6-(1-D-ribitylamino)uracil. 5-Amino-6-(5'-phospho-D-ribitylamino)uracil + H2O <=> 5-Amino-6-(1-D-ribitylamino)uracil + Orthophosphate (R07280, EC 3.1.3.104). Catalysed by FMN hydrolase / 5-amino-6-(5-phospho-D-ribitylamino)uracil phosphatase: FOB45_24395.
5) New starting compound: D-Ribulose 5-phosphate <=> L-3,4-Dihydroxybutan-2-one 4-phosphate. D-Ribulose 5-phosphate <=> L-3,4-Dihydroxybutan-2-one 4-phosphate + Formate (R07281, EC 4.1.99.12). Catalysed by 3,4-dihydroxy 2-butanone 4-phosphate synthase: ribB (FOB45_22500); 3,4-dihydroxy 2-butanone 4-phosphate synthase / GTP cyclohydrolase II: ribB.
6) 5-Amino-6-(1-D-ribitylamino)uracil + L-3,4-Dihydroxybutan-2-one 4-phosphate <=> 6,7-Dimethyl-8-(D-ribityl)lumazine. 5-Amino-6-(1-D-ribitylamino)uracil + L-3,4-Dihydroxybutan-2-one 4-phosphate <=> 6,7-Dimethyl-8-(D-ribityl)lumazine + 2 H2O + Orthophosphate (R04457, EC 2.5.1.78). Catalysed by 6,7-dimethyl-8-ribityllumazine synthase: ribE (FOB45_22600).
7) 6,7-Dimethyl-8-(D-ribityl)lumazine <=> Riboflavin. 2 6,7-Dimethyl-8-(D-ribityl)lumazine <=> Riboflavin + 5-Amino-6-(1-D-ribitylamino)uracil (R00066, EC 2.5.1.9). Catalysed by riboflavin synthase: FOB45_22610.
8) Riboflavin <=> FMN. ATP + Riboflavin <=> ADP + FMN (R00549, EC 2.7.1.26). Catalysed by riboflavin kinase / FMN adenylyltransferase: ribF (FOB45_21095).
9) FMN <=> FAD. ATP + FMN <=> Diphosphate + FAD (R00161, EC 2.7.7.2). Catalysed by riboflavin kinase / FMN adenylyltransferase: ribF.

## Ubiquinone biosynthesis, prokaryotes, chorismate (+ polyprenyl-PP) => ubiquinol (module M00117, complete in this genome)
1) Chorismate <=> 4-Hydroxybenzoate. 4-Hydroxybenzoate + Pyruvate <=> Chorismate (R01302, EC 4.1.3.40). Catalysed by chorismate lyase: FOB45_26965.
2) 4-Hydroxybenzoate + all-trans-Polyprenyl diphosphate <=> 4-Hydroxy-3-polyprenylbenzoate. all-trans-Polyprenyl diphosphate + 4-Hydroxybenzoate <=> 4-Hydroxy-3-polyprenylbenzoate + Diphosphate (R05000, EC 2.5.1.39). Catalysed by 4-hydroxybenzoate polyprenyltransferase: FOB45_26960.
3) 4-Hydroxy-3-polyprenylbenzoate <=> 2-Polyprenylphenol. 2-Polyprenylphenol + CO2 <=> 4-Hydroxy-3-polyprenylbenzoate (R04985, EC 4.1.1.98). Catalysed by 4-hydroxy-3-polyprenylbenzoate decarboxylase: ubiD (FOB45_23520); flavin prenyltransferase: FOB45_22510.
4) 2-Polyprenylphenol <=> 2-Polyprenyl-6-hydroxyphenol. 2-Polyprenylphenol + NADPH + H+ + Oxygen <=> 2-Polyprenyl-6-hydroxyphenol + NADP+ + H2O (R08768, EC 1.14.13.240). Catalysed by 2-polyprenylphenol 6-hydroxylase: FOB45_23450.
5) 2-Polyprenyl-6-hydroxyphenol <=> 2-Polyprenyl-6-methoxyphenol. 2-Polyprenyl-6-hydroxyphenol + S-Adenosyl-L-methionine <=> 2-Polyprenyl-6-methoxyphenol + S-Adenosyl-L-homocysteine (R08769, EC 2.1.1.222). Catalysed by 2-polyprenyl-6-hydroxyphenyl methylase / 3-demethylubiquinone-9 3-methyltransferase: ubiG (FOB45_17735).
6) 2-Polyprenyl-6-methoxyphenol <=> 2-Methoxy-6-all-trans-polyprenyl-1,4-benzoquinol. 2-Polyprenyl-6-methoxyphenol + Oxygen <=> 2-Methoxy-6-all-trans-polyprenyl-1,4-benzoquinol + H2O (R12658, EC 1.14.13.-). Catalysed by 2-octaprenyl-6-methoxyphenol hydroxylase: ubiH (FOB45_23455).
7) 2-Methoxy-6-all-trans-polyprenyl-1,4-benzoquinol <=> 5-Methoxy-2-methyl-3-(all-trans-polyprenyl)benzene-1,4-diol. S-Adenosyl-L-methionine + 2-Methoxy-6-all-trans-polyprenyl-1,4-benzoquinol <=> S-Adenosyl-L-homocysteine + 5-Methoxy-2-methyl-3-(all-trans-polyprenyl)benzene-1,4-diol (R09737, EC 2.1.1.201). Catalysed by demethylmenaquinone methyltransferase / 2-methoxy-6-polyprenyl-1,4-benzoquinol methylase: ubiE (FOB45_21895).
8) 5-Methoxy-2-methyl-3-(all-trans-polyprenyl)benzene-1,4-diol <=> 3-Demethylubiquinol. 5-Methoxy-2-methyl-3-(all-trans-polyprenyl)benzene-1,4-diol + Reduced acceptor + Oxygen <=> 3-Demethylubiquinol + Acceptor + H2O (R12067, EC 1.14.99.60). Catalysed by 3-demethoxyubiquinol 3-hydroxylase: coq7 (FOB45_07230).
9) 3-Demethylubiquinol <=> Ubiquinol. S-Adenosyl-L-methionine + 3-Demethylubiquinol <=> S-Adenosyl-L-homocysteine + Ubiquinol (R12657, EC 2.1.1.64). Catalysed by 2-polyprenyl-6-hydroxyphenyl methylase / 3-demethylubiquinone-9 3-methyltransferase: ubiG.

## C5 isoprenoid biosynthesis, non-mevalonate pathway (module M00096, complete in this genome)
1) D-Glyceraldehyde 3-phosphate + Pyruvate <=> 1-Deoxy-D-xylulose 5-phosphate. Pyruvate + D-Glyceraldehyde 3-phosphate <=> 1-Deoxy-D-xylulose 5-phosphate + CO2 (R05636, EC 2.2.1.7). Catalysed by 1-deoxy-D-xylulose-5-phosphate synthase: FOB45_22565.
2) 1-Deoxy-D-xylulose 5-phosphate <=> 2-C-Methyl-D-erythritol 4-phosphate. 2-C-Methyl-D-erythritol 4-phosphate + NADP+ <=> 1-Deoxy-D-xylulose 5-phosphate + NADPH + H+ (R05688, EC 1.1.1.267). Catalysed by 1-deoxy-D-xylulose-5-phosphate reductoisomerase: FOB45_20075.
3) 2-C-Methyl-D-erythritol 4-phosphate <=> 4-(Cytidine 5'-diphospho)-2-C-methyl-D-erythritol. 2-C-Methyl-D-erythritol 4-phosphate + CTP <=> 4-(Cytidine 5'-diphospho)-2-C-methyl-D-erythritol + Diphosphate (R05633, EC 2.7.7.60). Catalysed by 2-C-methyl-D-erythritol 4-phosphate cytidylyltransferase: ispD (FOB45_19995).
4) 4-(Cytidine 5'-diphospho)-2-C-methyl-D-erythritol <=> 2-Phospho-4-(cytidine 5'-diphospho)-2-C-methyl-D-erythritol. 4-(Cytidine 5'-diphospho)-2-C-methyl-D-erythritol + ATP <=> 2-Phospho-4-(cytidine 5'-diphospho)-2-C-methyl-D-erythritol + ADP (R05634, EC 2.7.1.148). Catalysed by 4-diphosphocytidyl-2-C-methyl-D-erythritol kinase: ispE (FOB45_08880).
5) 2-Phospho-4-(cytidine 5'-diphospho)-2-C-methyl-D-erythritol <=> 2-C-Methyl-D-erythritol 2,4-cyclodiphosphate. 2-Phospho-4-(cytidine 5'-diphospho)-2-C-methyl-D-erythritol <=> 2-C-Methyl-D-erythritol 2,4-cyclodiphosphate + CMP (R05637, EC 4.6.1.12). Catalysed by 2-C-methyl-D-erythritol 2,4-cyclodiphosphate synthase: ispF (FOB45_19970).
6) 2-C-Methyl-D-erythritol 2,4-cyclodiphosphate <=> 1-Hydroxy-2-methyl-2-butenyl 4-diphosphate. 2-C-Methyl-D-erythritol 2,4-cyclodiphosphate + 2 Reduced ferredoxin <=> 1-Hydroxy-2-methyl-2-butenyl 4-diphosphate + H2O + 2 Oxidized ferredoxin (R08689, EC 1.17.7.1). Catalysed by (E)-4-hydroxy-3-methylbut-2-enyl-diphosphate synthase: ispG (FOB45_20340). Alternatively: 1-Hydroxy-2-methyl-2-butenyl 4-diphosphate + H2O + Oxidized flavodoxin <=> 2-C-Methyl-D-erythritol 2,4-cyclodiphosphate + Reduced flavodoxin (R10859, EC 1.17.7.3). Catalysed by (E)-4-hydroxy-3-methylbut-2-enyl-diphosphate synthase: ispG.
7) 1-Hydroxy-2-methyl-2-butenyl 4-diphosphate <=> Isopentenyl diphosphate. 1-Hydroxy-2-methyl-2-butenyl 4-diphosphate + 2 Reduced ferredoxin + 2 H+ <=> Isopentenyl diphosphate + 2 Oxidized ferredoxin + H2O (R05884, EC 1.17.7.4). Catalysed by 4-hydroxy-3-methylbut-2-en-1-yl diphosphate reductase: ispH (FOB45_21075).
8) Isopentenyl diphosphate <=> Dimethylallyl diphosphate (R01123, EC 5.3.3.2). Catalysed by isopentenyl-diphosphate Delta-isomerase: FOB45_11905.

## Siroheme biosynthesis, glutamyl-tRNA => siroheme (module M00846, complete in this genome)
1) L-Glutamyl-tRNA(Glu) <=> (S)-4-Amino-5-oxopentanoate. Reaction R04109 (FOB45_08895), as in step 2 of module M00121.
2) (S)-4-Amino-5-oxopentanoate <=> 5-Aminolevulinate. Reaction R02272 (hemL, FOB45_24960), as in step 3 of module M00121.
3) 5-Aminolevulinate <=> Porphobilinogen. Reaction R00036 (hemB), as in step 4 of module M00121.
4) Porphobilinogen <=> Hydroxymethylbilane. Reaction R00084 (hemC), as in step 5 of module M00121.
5) Hydroxymethylbilane <=> Uroporphyrinogen III. Reaction R03165 (FOB45_24295), as in step 6 of module M00121.
6) Uroporphyrinogen III <=> Precorrin 2. 2 S-Adenosyl-L-methionine + Uroporphyrinogen III <=> 2 S-Adenosyl-L-homocysteine + Precorrin 2 (R03194, EC 2.1.1.107). Catalysed by uroporphyrin-III C-methyltransferase / precorrin-2 dehydrogenase / sirohydrochlorin ferrochelatase: cobA (FOB45_13755); uroporphyrin-III C-methyltransferase: cobA (FOB45_12010); uroporphyrin-III C-methyltransferase: FOB45_24290.
7) Precorrin 2 <=> Sirohydrochlorin. Precorrin 2 + NAD+ <=> Sirohydrochlorin + NADH + H+ (R03947, EC 1.3.1.76). Catalysed by uroporphyrin-III C-methyltransferase / precorrin-2 dehydrogenase / sirohydrochlorin ferrochelatase: cobA.
8) Sirohydrochlorin <=> Siroheme. Siroheme + 2 H+ <=> Fe2+ + Sirohydrochlorin (R02864, EC 4.99.1.4). Catalysed by uroporphyrin-III C-methyltransferase / precorrin-2 dehydrogenase / sirohydrochlorin ferrochelatase: cobA.

## Shikimate pathway, phosphoenolpyruvate + erythrose-4P => chorismate (module M00022, complete in this genome)
1) Phosphoenolpyruvate + D-Erythrose 4-phosphate <=> 2-Dehydro-3-deoxy-D-arabino-heptonate 7-phosphate. Phosphoenolpyruvate + D-Erythrose 4-phosphate + H2O <=> 2-Dehydro-3-deoxy-D-arabino-heptonate 7-phosphate + Orthophosphate (R01826, EC 2.5.1.54). Catalysed by 3-deoxy-7-phosphoheptulonate synthase: FOB45_16800, FOB45_18120.
2) 2-Dehydro-3-deoxy-D-arabino-heptonate 7-phosphate <=> 3-Dehydroquinate. 2-Dehydro-3-deoxy-D-arabino-heptonate 7-phosphate <=> 3-Dehydroquinate + Orthophosphate (R03083, EC 4.2.3.4). Catalysed by 3-dehydroquinate synthase: aroB (FOB45_21810).
3) 3-Dehydroquinate <=> 3-Dehydroshikimate. 3-Dehydroquinate <=> 3-Dehydroshikimate + H2O (R03084, EC 4.2.1.10). Catalysed by 3-dehydroquinate dehydratase II: aroQ (FOB45_05205), aroQ (FOB45_09850).
4) 3-Dehydroshikimate <=> Shikimate. Shikimate + NADP+ <=> 3-Dehydroshikimate + NADPH + H+ (R02413, EC 1.1.1.25). Catalysed by shikimate dehydrogenase: aroE (FOB45_25150).
5) Shikimate <=> Shikimate 3-phosphate. ATP + Shikimate <=> ADP + Shikimate 3-phosphate (R02412, EC 2.7.1.71). Catalysed by shikimate kinase: aroK (FOB45_21815).
6) Shikimate 3-phosphate <=> 5-O-(1-Carboxyvinyl)-3-phosphoshikimate. Phosphoenolpyruvate + Shikimate 3-phosphate <=> Orthophosphate + 5-O-(1-Carboxyvinyl)-3-phosphoshikimate (R03460, EC 2.5.1.19). Catalysed by cyclohexadieny/prephenate dehydrogenase / 3-phosphoshikimate 1-carboxyvinyltransferase: FOB45_17475.
7) 5-O-(1-Carboxyvinyl)-3-phosphoshikimate <=> Chorismate. 5-O-(1-Carboxyvinyl)-3-phosphoshikimate <=> Chorismate + Orthophosphate (R01714, EC 4.2.3.5). Catalysed by chorismate synthase: aroC (FOB45_16980).

## Tryptophan biosynthesis, chorismate => tryptophan (module M00023, complete in this genome)
1) Chorismate <=> Anthranilate. Chorismate + Ammonia <=> Anthranilate + Pyruvate + H2O (R00985, EC 4.1.3.27). Catalysed by anthranilate synthase component I: FOB45_07195; anthranilate synthase component II: FOB45_07200. Alternatively: Chorismate + L-Glutamine <=> Anthranilate + Pyruvate + L-Glutamate (R00986, EC 4.1.3.27). Catalysed by anthranilate synthase component I: FOB45_07195; anthranilate synthase component II: FOB45_07200.
2) Anthranilate <=> N-(5-Phospho-D-ribosyl)anthranilate. N-(5-Phospho-D-ribosyl)anthranilate + Diphosphate <=> Anthranilate + 5-Phospho-alpha-D-ribose 1-diphosphate (R01073, EC 2.4.2.18). Catalysed by anthranilate phosphoribosyltransferase: trpD (FOB45_07205).
3) N-(5-Phospho-D-ribosyl)anthranilate <=> 1-(2-Carboxyphenylamino)-1-deoxy-D-ribulose 5-phosphate (R03509, EC 5.3.1.24). Catalysed by phosphoribosylanthranilate isomerase: FOB45_12305.
4) 1-(2-Carboxyphenylamino)-1-deoxy-D-ribulose 5-phosphate <=> Indoleglycerol phosphate. 1-(2-Carboxyphenylamino)-1-deoxy-D-ribulose 5-phosphate <=> Indoleglycerol phosphate + CO2 + H2O (R03508, EC 4.1.1.48). Catalysed by indole-3-glycerol phosphate synthase: trpC (FOB45_07210).
5) Indoleglycerol phosphate <=> L-Tryptophan. L-Serine + Indoleglycerol phosphate <=> L-Tryptophan + D-Glyceraldehyde 3-phosphate + H2O (R02722, EC 4.2.1.20). Catalysed by tryptophan synthase alpha chain: FOB45_25045; tryptophan synthase beta chain: trpB (FOB45_25050).

## Threonine biosynthesis, aspartate => homoserine => threonine (module M00018, complete in this genome)
1) L-Aspartate <=> 4-Phospho-L-aspartate. ATP + L-Aspartate <=> ADP + 4-Phospho-L-aspartate (R00480, EC 2.7.2.4). Catalysed by aspartate kinase: FOB45_12220.
2) 4-Phospho-L-aspartate <=> L-Aspartate 4-semialdehyde. L-Aspartate 4-semialdehyde + Orthophosphate + NADP+ <=> 4-Phospho-L-aspartate + NADPH + H+ (R02291, EC 1.2.1.11). Catalysed by aspartate-semialdehyde dehydrogenase: asd (FOB45_12285).
3) L-Aspartate 4-semialdehyde <=> L-Homoserine. L-Homoserine + NAD+ <=> L-Aspartate 4-semialdehyde + NADH + H+ (R01773, EC 1.1.1.3). Catalysed by homoserine dehydrogenase: FOB45_19030. Alternatively: L-Homoserine + NADP+ <=> L-Aspartate 4-semialdehyde + NADPH + H+ (R01775, EC 1.1.1.3). Catalysed by homoserine dehydrogenase: FOB45_19030.
4) L-Homoserine <=> O-Phospho-L-homoserine. ATP + L-Homoserine <=> ADP + O-Phospho-L-homoserine (R01771, EC 2.7.1.39). Catalysed by homoserine kinase type II: FOB45_24235.
5) O-Phospho-L-homoserine <=> L-Threonine. O-Phospho-L-homoserine + H2O <=> L-Threonine + Orthophosphate (R01466, EC 4.2.3.1). Catalysed by threonine synthase: FOB45_19025.

## Lycopene biosynthesis, geranylgeranyl-PP => lycopene (module M00097, complete in this genome)
1) Geranylgeranyl diphosphate <=> Prephytoene diphosphate. 2 Geranylgeranyl diphosphate <=> Diphosphate + Prephytoene diphosphate (R02065, EC 2.5.1.32). Catalysed by 15-cis-phytoene synthase: FOB45_11885.
2) Prephytoene diphosphate <=> 15-cis-Phytoene. Prephytoene diphosphate <=> Diphosphate + 15-cis-Phytoene (R04218, EC 2.5.1.32). Catalysed by 15-cis-phytoene synthase: FOB45_11885.
3) 15-cis-Phytoene <=> 15,9'-dicis-Phytofluene. Reaction R09653. No gene is listed for this step.
4) 15,9'-dicis-Phytofluene <=> 9,15,9'-tricis-zeta-Carotene. Reaction R09654. No gene is listed for this step.
5) 9,15,9'-tricis-zeta-Carotene <=> 9,9'-dicis-zeta-Carotene. Reaction R09655. No gene is listed for this step.
6) 9,9'-dicis-zeta-Carotene <=> 7,9,9'-tricis-Neurosporene. Reaction R09656. No gene is listed for this step.
7) 7,9,9'-tricis-Neurosporene <=> 7,9,7',9'-tetracis-Lycopene. Reaction R09658. No gene is listed for this step.
8) 7,9,7',9'-tetracis-Lycopene <=> Lycopene. Reaction R07512. No gene is listed for this step.
9) From the product of step 2: 15-cis-Phytoene <=> all-trans-Phytofluene. 15-cis-Phytoene + Acceptor <=> all-trans-Phytofluene + Reduced acceptor (R09692, EC 1.3.99.28, 1.3.99.29, 1.3.99.31). Catalysed by phytoene desaturase: FOB45_11890.
10) all-trans-Phytofluene <=> all-trans-zeta-Carotene. all-trans-Phytofluene + Acceptor <=> all-trans-zeta-Carotene + Reduced acceptor (R04787, EC 1.3.99.28, 1.3.99.29, 1.3.99.31). Catalysed by phytoene desaturase: FOB45_11890.
11) all-trans-zeta-Carotene <=> all-trans-Neurosporene. all-trans-zeta-Carotene + Reduced acceptor + Oxygen <=> all-trans-Neurosporene + 2 H2O + Acceptor (R04798, EC 1.3.99.26, 1.3.99.28, 1.3.99.31). Catalysed by phytoene desaturase: FOB45_11890.
12) all-trans-Neurosporene <=> Lycopene. all-trans-Neurosporene + Reduced acceptor + Oxygen <=> Lycopene + Acceptor + 2 H2O (R04800, EC 1.3.99.26, 1.3.99.31). Catalysed by phytoene desaturase: FOB45_11890.

## Leucine biosynthesis, 2-oxoisovalerate => 2-oxoisocaproate (module M00432, complete in this genome)
1) 3-Methyl-2-oxobutanoic acid + Acetyl-CoA <=> alpha-Isopropylmalate. alpha-Isopropylmalate + CoA <=> Acetyl-CoA + 3-Methyl-2-oxobutanoic acid + H2O (R01213, EC 2.3.3.13). Catalysed by 2-isopropylmalate synthase: leuA (FOB45_10745).
2) alpha-Isopropylmalate <=> (2R,3S)-3-Isopropylmalate. alpha-Isopropylmalate <=> 2-Isopropylmaleate + H2O (R03968, EC 4.2.1.33). Catalysed by 3-isopropylmalate/(R)-2-methylmalate dehydratase large subunit: leuC (FOB45_12265); 3-isopropylmalate/(R)-2-methylmalate dehydratase small subunit: leuD (FOB45_12270). Then: (2R,3S)-3-Isopropylmalate <=> 2-Isopropylmaleate + H2O (R04001, EC 4.2.1.33). Catalysed by 3-isopropylmalate/(R)-2-methylmalate dehydratase large subunit: leuC; 3-isopropylmalate/(R)-2-methylmalate dehydratase small subunit: leuD.
3) (2R,3S)-3-Isopropylmalate => 4-Methyl-2-oxopentanoate. (2R,3S)-3-Isopropylmalate + NAD+ <=> (2S)-2-Isopropyl-3-oxosuccinate + NADH + H+ (R04426, EC 1.1.1.85). Catalysed by 3-isopropylmalate dehydrogenase: leuB (FOB45_12280). Then: 4-Methyl-2-oxopentanoate + CO2 <=> (2S)-2-Isopropyl-3-oxosuccinate (R01652). Non-enzymatic.

## dTDP-L-Rha biosynthesis, Glc-1P => dTDP-L-Rha (module M00793, complete in this genome)
1) D-Glucose 1-phosphate <=> dTDP-glucose. dTTP + D-Glucose 1-phosphate <=> Diphosphate + dTDP-glucose (R02328, EC 2.7.7.24). Catalysed by glucose-1-phosphate thymidylyltransferase: rfbA (FOB45_17410).
2) dTDP-glucose <=> dTDP-4-oxo-6-deoxy-D-glucose. dTDP-glucose <=> dTDP-4-oxo-6-deoxy-D-glucose + H2O (R06513, EC 4.2.1.46). Catalysed by dTDP-glucose 4,6-dehydratase: rfbB (FOB45_17415).
3) dTDP-4-oxo-6-deoxy-D-glucose <=> dTDP-4-dehydro-beta-L-rhamnose (R06514, EC 5.1.3.13). Catalysed by dTDP-4-dehydrorhamnose 3,5-epimerase: rfbC (FOB45_17405).
4) dTDP-4-dehydro-beta-L-rhamnose <=> dTDP-L-rhamnose. dTDP-L-rhamnose + NADP+ <=> dTDP-4-dehydro-beta-L-rhamnose + NADPH + H+ (R02777, EC 1.1.1.133). Catalysed by dTDP-4-dehydrorhamnose reductase: FOB45_02490, rfbD (FOB45_17400), FOB45_23070, rfbD (FOB45_25125).

## Zeaxanthin biosynthesis, lycopene => beta-carotene => zeaxanthin (module M01045, complete in this genome)
1) Lycopene <=> gamma-Carotene (R05341, EC 5.5.1.19). Catalysed by lycopene beta-cyclase: crtY (FOB45_11895).
2) gamma-Carotene <=> beta-Carotene (R03824, EC 5.5.1.19). Catalysed by lycopene beta-cyclase: crtY.
3) beta-Carotene <=> beta-Cryptoxanthin. beta-Carotene + 2 Reduced ferredoxin + H+ + Oxygen <=> beta-Cryptoxanthin + 2 Oxidized ferredoxin + H2O (R07558, EC 1.14.15.24). Catalysed by beta-carotene 3-hydroxylase: FOB45_11875.
4) beta-Cryptoxanthin <=> Zeaxanthin. beta-Cryptoxanthin + 2 Reduced ferredoxin + H+ + Oxygen <=> Zeaxanthin + 2 Oxidized ferredoxin + H2O (R07559, EC 1.14.15.24). Catalysed by beta-carotene 3-hydroxylase: FOB45_11875.

## Phenylalanine biosynthesis, chorismate => phenylpyruvate => phenylalanine (module M00024, complete in this genome)
1) Chorismate <=> Prephenate (R01715, EC 5.4.99.5). Catalysed by chorismate mutase: FOB45_25805; chorismate mutase / prephenate dehydratase: pheA (FOB45_17710).
2) Prephenate <=> Phenylpyruvate. Prephenate <=> Phenylpyruvate + H2O + CO2 (R01373, EC 4.2.1.51, 4.2.1.91). Catalysed by cyclohexadienyl dehydratase: FOB45_11445; chorismate mutase / prephenate dehydratase: pheA.
3) Phenylpyruvate <=> L-Phenylalanine. L-Phenylalanine + 2-Oxoglutarate <=> Phenylpyruvate + L-Glutamate (R00694, EC 2.6.1.1, 2.6.1.57, 2.6.1.9). Catalysed by aspartate aminotransferase: FOB45_15450; histidinol-phosphate aminotransferase: FOB45_17480, FOB45_20500; aromatic-amino-acid transaminase: FOB45_17495.

## C10-C20 isoprenoid biosynthesis, bacteria (module M00364, complete in this genome)
1) Dimethylallyl diphosphate + Isopentenyl diphosphate <=> Geranyl diphosphate. Dimethylallyl diphosphate + Isopentenyl diphosphate <=> Diphosphate + Geranyl diphosphate (R01658, EC 2.5.1.1). Catalysed by geranylgeranyl diphosphate synthase, type II: FOB45_11910, ispA (FOB45_22560).
2) Geranyl diphosphate + Isopentenyl diphosphate <=> trans,trans-Farnesyl diphosphate. Geranyl diphosphate + Isopentenyl diphosphate <=> Diphosphate + trans,trans-Farnesyl diphosphate (R02003, EC 2.5.1.10). Catalysed by geranylgeranyl diphosphate synthase, type II: FOB45_11910, ispA.
3) trans,trans-Farnesyl diphosphate + Isopentenyl diphosphate <=> Geranylgeranyl diphosphate. trans,trans-Farnesyl diphosphate + Isopentenyl diphosphate <=> Diphosphate + Geranylgeranyl diphosphate (R02061, EC 2.5.1.29). Catalysed by geranylgeranyl diphosphate synthase, type II: FOB45_11910, ispA.

## Tyrosine biosynthesis, chorismate => arogenate => tyrosine (module M00040, complete in this genome)
1) Chorismate <=> Prephenate. Reaction R01715 (FOB45_25805, pheA), as in step 1 of module M00024.
2) Prephenate <=> L-Arogenate. Oxaloacetate + L-Arogenate <=> L-Aspartate + Prephenate (R01731, EC 2.6.1.57). Catalysed by aromatic-amino-acid transaminase: FOB45_17495.
3) L-Arogenate <=> L-Tyrosine. L-Arogenate + NAD+ <=> L-Tyrosine + CO2 + NADH + H+ (R00732, EC 1.3.1.43). Catalysed by cyclohexadieny/prephenate dehydrogenase / 3-phosphoshikimate 1-carboxyvinyltransferase: FOB45_17475.

## Cysteine biosynthesis, serine => cysteine (module M00021, complete in this genome)
1) L-Serine <=> O-Acetyl-L-serine. L-Serine + Acetyl-CoA <=> O-Acetyl-L-serine + CoA (R00586, EC 2.3.1.30). Catalysed by serine O-acetyltransferase: FOB45_09670, cysE (FOB45_24400).
2) O-Acetyl-L-serine + Hydrogen sulfide <=> L-Cysteine. O-Acetyl-L-serine + Hydrogen sulfide <=> L-Cysteine + Acetate (R00897, EC 2.5.1.47). Catalysed by cysteine synthase: cysK (FOB45_13130).

## Lysine biosynthesis, DAP aminotransferase pathway, aspartate => lysine (module M00527, partly present)
1) L-Aspartate <=> 4-Phospho-L-aspartate. Reaction R00480 (FOB45_12220), as in step 1 of module M00018.
